# Phosphatidylcholine Biosynthesis PC(22:5(7Z,10Z,13Z,16Z,19Z)/24:0) (SMP0014967, PW015838)

Organism: Homo sapiens
Category: Metabolite Pathway / Metabolic

## Summary
Phosphatidylcholines (PC) are a class of phospholipids that incorporate a phosphocholine headgroup into a diacylglycerol backbone. They are the most abundant phospholipid in eukaryotic cell membranes and has both structural and signalling roles. In eukaryotes, there exist two phosphatidylcholine biosynthesis pathways: the Kennedy pathway and the methylation pathway. The Kennedy pathway begins with the direct phosphorylation of free choline into phosphocholine followed by conversion into CDP-choline and subsequently phosphatidylcholine. It is the major synthesis route in animals. The methylation pathway involves the 3 successive methylations of phosphatidylethanolamine to form phosphatidylcholine. The first reaction of the Kennedy pathway involves the cytosol-localized enzyme choline/ethanolamine kinase catalyzing the conversion of choline into phosphocholine. Second, choline-phosphate cytidylyltransferase, localized to the endoplasmic reticulum membrane, catalyzes the conversion of phosphocholine to CDP-choline. Last, choline/ethanolaminephosphotransferase catalyzes phosphatidylcholine biosynthesis from CDP-choline. It requires either magnesium or manganese ions as cofactors. A parallel Kennedy pathway forms phosphatidylethanolamine from ethanolamine - the only difference being a different enzyme, ethanolamine-phosphate cytidylyltransferase, catalyzing the second step. Phosphatidylethanolamine is also synthesized from phosphatidylserine in the mitochondrial membrane by phosphatidylserine decarboxylase. Phosphatidylethanolamine funnels into the methylation pathway in which phosphatidylethanolamine N-methyltransferase (PEMT) then catalyzes three sequential N-methylation steps to convert phosphatidylethanolamine to phosphatidylcholine. PEMT uses S-adenosyl-L-methionine as a methyl donor.

## Steps
1. Ethanolamine + Adenosine triphosphate => Adenosine diphosphate + Hydrogen Ion + O-Phosphoethanolamine; catalysed by Choline kinase alpha (CHKA); EC 2.7.1.82
2. Cytidine triphosphate + O-Phosphoethanolamine => CDP-Ethanolamine + Pyrophosphate; catalysed by Ethanolamine-phosphate cytidylyltransferase (PCYT2); EC 2.7.7.14
3. CDP-Ethanolamine + DG(22:5(7Z,10Z,13Z,16Z,19Z)/24:0/0:0) => Cytidine monophosphate + PE(22:5(7Z,10Z,13Z,16Z,19Z)/24:0); catalysed by Choline/ethanolaminephosphotransferase 1 (CEPT1)
4. PE(22:5(7Z,10Z,13Z,16Z,19Z)/24:0) + S-Adenosylmethionine => PE-NMe(22:5(7Z,10Z,13Z,16Z,19Z)/24:0) + S-Adenosylhomocysteine; catalysed by Phosphatidylethanolamine N-methyltransferase (PEMT)
5. PE-NMe(22:5(7Z,10Z,13Z,16Z,19Z)/24:0) + S-Adenosylmethionine => S-Adenosylhomocysteine + PE-NMe2(22:5(7Z,10Z,13Z,16Z,19Z)/24:0); catalysed by Phosphatidylethanolamine N-methyltransferase (PEMT); EC 2.1.1.71
6. PE-NMe2(22:5(7Z,10Z,13Z,16Z,19Z)/24:0) + S-Adenosylmethionine => S-Adenosylhomocysteine + PC(22:5(7Z,10Z,13Z,16Z,19Z)/24:0); catalysed by Phosphatidylethanolamine N-methyltransferase (PEMT); EC 2.1.1.71
7. Choline + Adenosine triphosphate => Adenosine diphosphate + Phosphorylcholine; catalysed by Choline kinase alpha (CHKA)
8. Cytidine triphosphate + Phosphorylcholine => CDP-Choline + Pyrophosphate; catalysed by Choline-phosphate cytidylyltransferase A (PCYT1A); EC 2.7.7.15
9. CDP-Choline + DG(22:5(7Z,10Z,13Z,16Z,19Z)/24:0/0:0) => Cytidine monophosphate + PC(22:5(7Z,10Z,13Z,16Z,19Z)/24:0) + Hydrogen Ion; catalysed by Choline/ethanolaminephosphotransferase 1 (CEPT1)
10. PS(22:5(7Z,10Z,13Z,16Z,19Z)/24:0) => PE(22:5(7Z,10Z,13Z,16Z,19Z)/24:0) + Carbon dioxide; catalysed by Phosphatidylserine decarboxylase proenzyme (PISD)

## Proteins
Phosphatidylethanolamine N-methyltransferase (PEMT, Q9UBM1); Phosphatidylserine decarboxylase proenzyme (PISD, Q9UG56); Ethanolamine-phosphate cytidylyltransferase (PCYT2, Q99447); Choline/ethanolaminephosphotransferase 1 (CEPT1, Q9Y6K0); Choline kinase alpha (CHKA, P35790); Choline-phosphate cytidylyltransferase A (PCYT1A, P49585)

## Metabolites
Adenosine diphosphate; Adenosine triphosphate; CDP-Choline; CDP-Ethanolamine; Carbon dioxide; Choline; Cytidine monophosphate; Cytidine triphosphate; DG(22:5(7Z,10Z,13Z,16Z,19Z)/24:0/0:0); Ethanolamine; Hydrogen Ion; O-Phosphoethanolamine; PC(22:5(7Z,10Z,13Z,16Z,19Z)/24:0); PE(22:5(7Z,10Z,13Z,16Z,19Z)/24:0); PE-NMe(22:5(7Z,10Z,13Z,16Z,19Z)/24:0); PE-NMe2(22:5(7Z,10Z,13Z,16Z,19Z)/24:0); PS(22:5(7Z,10Z,13Z,16Z,19Z)/24:0); Phosphorylcholine; Pyrophosphate; S-Adenosylhomocysteine; S-Adenosylmethionine

## References
PMID 19915674, PMID 22791820, PMID 10893425, PMID 24387990, PMID 24387991, PMID 7918629, PMID 9083101, PMID 14702039